One subsystem of Path2Models BMID000000140362, a genome-scale metabolic model of Rhodococcus sp. (strain RHA1): 27 reactions and 175 genes.
The model assigns no subsystems; reactions are grouped by the KEGG pathway of their KEGG reaction, so a group may be only a fragment of its pathway. Arrows are two-way because the pipeline did not curate directions.

1. (S)-3-Hydroxybutanoyl-CoA hydro-lyase, EC 4.2.1.-, 4.2.1.116, 4.2.1.17, 4.2.1.55
   H2O + crotonoyl-CoA(4-) <-> (S)-3-hydroxybutanoyl-CoA(4-)  (intracellular)
   Genes: RHA1_ro01538 or RHA1_ro01540 or RHA1_ro01928 or RHA1_ro02286 or RHA1_ro04094 or RHA1_ro04205 or RHA1_ro04249 or RHA1_ro04252 or RHA1_ro04398 or RHA1_ro04652 or RHA1_ro04688 or RHA1_ro05033 or RHA1_ro06453 or RHA1_ro07071 or RHA1_ro09031 or RHA1_ro10312 or RHA1_ro10427 or RHA1_ro04749 or RHA1_ro11035 or MetaCyc_GJJ1_8548_MONOMER or MetaCyc_GJJ1_7318_MONOMER or MetaCyc_GJJ1_8149_MONOMER or MetaCyc_GJJ1_8223_MONOMER or MetaCyc_GJJ1_8310_MONOMER or MetaCyc_GJJ1_366_MONOMER or MetaCyc_GJJ1_401_MONOMER or MetaCyc_GJJ1_419_MONOMER or MetaCyc_GJJ1_1504_MONOMER or MetaCyc_GJJ1_1537_MONOMER or MetaCyc_GJJ1_2284_MONOMER or MetaCyc_GJJ1_2287_MONOMER or MetaCyc_GJJ1_2306_MONOMER or MetaCyc_GJJ1_2667_MONOMER or MetaCyc_GJJ1_2695_MONOMER or MetaCyc_GJJ1_2712_MONOMER or MetaCyc_GJJ1_2862_MONOMER or MetaCyc_GJJ1_3240_MONOMER or MetaCyc_GJJ1_3608_MONOMER or MetaCyc_GJJ1_3888_MONOMER or MetaCyc_GJJ1_3945_MONOMER or MetaCyc_GJJ1_3947_MONOMER or MetaCyc_GJJ1_5317_MONOMER or MetaCyc_GJJ1_5399_MONOMER or MetaCyc_GJJ1_6022_MONOMER or MetaCyc_GJJ1_6255_MONOMER or MetaCyc_GJJ1_6510_MONOMER or MetaCyc_GJJ1_7063_MONOMER or MetaCyc_GJJ1_7067_MONOMER

2. (S)-3-Hydroxybutanoyl-CoA:NAD+ oxidoreductase, EC 1.1.1.157, 1.1.1.211, 1.1.1.35
   H(+) + NADH(2-) + acetoacetyl-CoA(4-) <-> (S)-3-hydroxybutanoyl-CoA(4-) + NAD(+)  (intracellular)
   Genes: RHA1_ro04205 or RHA1_ro02121 or RHA1_ro02208 or RHA1_ro02861 or RHA1_ro05099 or RHA1_ro11071

3. 2-Aminomuconate semialdehyde:NAD+ 6-oxidoreductase, EC 1.2.1.32
   H2O + 2-aminomuconic 6-semialdehyde + NAD(+) <-> 2 H(+) + NADH(2-) + 2-Aminomuconate  (intracellular)
   Genes: RHA1_ro03868 or MetaCyc_GJJ1_3865_MONOMER

4. 2-aminomuconate aminohydrolase, EC 3.5.99.5
   H(+) + H2O + 2-Aminomuconate <-> H(+) + NH4(+) + (3E)-2-oxohex-3-enedioate  (intracellular)

5. 5-Hydroxykynurenamine:oxygen oxidoreductase(deaminating)(flavin-containing), EC 1.4.3.4
   H2O + 5-hydroxykynurenamine + dioxygen <-> NH4(+) + H2O + hydrogen peroxide + quinoline-4,6-diol  (intracellular)
   Genes: RHA1_ro01769 or RHA1_ro05707

6. 3-Hydroxykynurenamine:oxygen oxidoreductase(deaminating)(flavin-containing), EC 1.4.3.4
   dioxygen + 3-Hydroxykynurenamine <-> NH4(+) + hydrogen peroxide + quinoline-4,8-diol  (intracellular)
   Genes: RHA1_ro01769 or RHA1_ro05707

7. 5-Hydroxytryptamine:oxygen oxidoreductase(deaminating)(flavin-containing), EC 1.4.3.21, 1.4.3.22, 1.4.3.4
   H(+) + H2O + serotonin + dioxygen <-> H(+) + (5-hydroxyindol-3-yl)acetaldehyde + NH4(+) + hydrogen peroxide  (intracellular)
   Genes: RHA1_ro01769 or RHA1_ro05707 or MetaCyc_GJJ1_7755_MONOMER or MetaCyc_GJJ1_2606_MONOMER or MetaCyc_GJJ1_2832_MONOMER or MetaCyc_GJJ1_5594_MONOMER or MetaCyc_GJJ1_1768_MONOMER or MetaCyc_GJJ1_5704_MONOMER

8. 5-Hydroxyindoleacetaldehyde:NAD+ oxidoreductase, EC 1.2.1.3
   2 H(+) + NADH(2-) + (5-hydroxyindol-3-yl)acetate <-> (5-hydroxyindol-3-yl)acetaldehyde + H2O + NAD(+)  (intracellular)
   Genes: RHA1_ro00340 or RHA1_ro00395 or RHA1_ro00646 or RHA1_ro02498 or RHA1_ro03066 or RHA1_ro03974 or RHA1_ro04375 or RHA1_ro04663 or RHA1_ro05244 or RHA1_ro06081 or RHA1_ro06111 or RHA1_ro06275 or RHA1_ro06678 or RHA1_ro07077 or RHA1_ro08090 or RHA1_ro08917 or RHA1_ro10302 or RHA1_ro11056 or MetaCyc_GJJ1_2900_MONOMER or MetaCyc_GJJ1_8943_MONOMER or MetaCyc_GJJ1_7369_MONOMER or MetaCyc_GJJ1_7430_MONOMER or MetaCyc_GJJ1_8196_MONOMER or MetaCyc_GJJ1_340_MONOMER or MetaCyc_GJJ1_395_MONOMER or MetaCyc_GJJ1_646_MONOMER or MetaCyc_GJJ1_3063_MONOMER or MetaCyc_GJJ1_3787_MONOMER or MetaCyc_GJJ1_3971_MONOMER or MetaCyc_GJJ1_4372_MONOMER or MetaCyc_GJJ1_5241_MONOMER or MetaCyc_GJJ1_6108_MONOMER or MetaCyc_GJJ1_6272_MONOMER or MetaCyc_GJJ1_6675_MONOMER or MetaCyc_GJJ1_7073_MONOMER

9. 5-hydroxyindoleacetaldehyde:oxygen oxidoreductase, EC 1.2.3.1
   H(+) + (5-hydroxyindol-3-yl)acetate + hydrogen peroxide <-> (5-hydroxyindol-3-yl)acetaldehyde + H2O + dioxygen  (intracellular)
   Genes: RHA1_ro00340 or RHA1_ro00395 or RHA1_ro00646 or RHA1_ro02498 or RHA1_ro03066 or RHA1_ro03974 or RHA1_ro04375 or RHA1_ro04663 or RHA1_ro05244 or RHA1_ro06081 or RHA1_ro06111 or RHA1_ro06275 or RHA1_ro06678 or RHA1_ro07077 or RHA1_ro08090 or RHA1_ro08917 or RHA1_ro10302 or RHA1_ro11056

10. R02670, EC 1.11.1.21, 1.11.1.6
   2 H(+) + 2 hydrogen peroxide + 2 superoxide + Cinnavalininate <-> 2 3-hydroxyanthranilate + 4 dioxygen  (intracellular)
   Genes: RHA1_ro00439 or RHA1_ro00603 or RHA1_ro03419 or RHA1_ro04309 or RHA1_ro05836 or RHA1_ro05938 or RHA1_ro08262 or RHA1_ro05275

11. 3-Hydroxy-L-kynurenine hydrolase, EC 3.7.1.3
   H2O + 3-hydroxy-L-kynurenine zwitterion <-> H(+) + L-alanine zwitterion + 3-hydroxyanthranilate  (intracellular)
   Genes: RHA1_ro01800 or MetaCyc_GJJ1_1799_MONOMER

12. 3-Hydroxyanthranilate:oxygen 3,4-oxidoreductase (decyclizing), EC 1.13.11.6
   H(+) + cis,cis-2-amino-3-(3-oxoprop-1-enyl)but-2-enedioate <-> 3-hydroxyanthranilate + dioxygen  (intracellular)

13. substrate,reduced-flaboprotein:oxygen oxidoreductase (RH-hydroxylating or -epoxidizing), EC 1.14.14.1
   H2O + an oxidized flavoprotein + 6-hydroxymelatonin <-> melatonin + a reduced flavoprotein + dioxygen  (intracellular)
   Genes: RHA1_ro04627

14. L-tryptophan:oxygen 2,3-oxidoreductase (decyclizing), EC 1.13.11.11, 1.13.11.52
   dioxygen + L-tryptophan zwitterion <-> N-formyl-L-kynurenine zwitterion  (intracellular)
   Genes: RHA1_ro01801

15. Formylkynurenine hydrolase, EC 3.7.1.3
   H(+) + N-formylanthranilate + L-alanine zwitterion <-> N-formyl-L-kynurenine zwitterion + H2O  (intracellular)
   Genes: RHA1_ro01800

16. L-tryptophan:oxygen 2-oxidoreductase (decarboxylating), EC 1.13.12.3
   dioxygen + L-tryptophan zwitterion <-> CO(2) + H2O + indole-3-acetamide  (intracellular)
   Genes: RHA1_ro03531 or MetaCyc_GJJ1_3528_MONOMER

17. Glutaryl-CoA:(acceptor) 2,3-oxidoreductase (decarboxylating), EC 1.3.8.6, 1.3.99.7
   CO(2) + crotonoyl-CoA(4-) + a reduced electron-transfer flavoprotein <-> Electron-transferring flavoprotein + glutaryl-CoA(5-)  (intracellular)
   Genes: RHA1_ro02304

18. 2-Amino-3-carboxymuconate semialdehyde carboxy-lyase, EC 4.1.1.45
   2 H(+) + cis,cis-2-amino-3-(3-oxoprop-1-enyl)but-2-enedioate <-> CO(2) + 2-aminomuconic 6-semialdehyde  (intracellular)

19. Indole-3-acetamide hydro-lyase, EC 4.2.1.84
   indole-3-acetamide <-> indole-3-acetonitrile + H2O  (intracellular)
   Genes: RHA1_ro00360 or RHA1_ro00361 or MetaCyc_GJJ1_360_MONOMER or MetaCyc_GJJ1_361_MONOMER

20. 3-Indoleacetonitrile aminohydrolase, EC 3.5.5.1
   H(+) + indole-3-acetonitrile + 2 H2O <-> H(+) + NH4(+) + indole-3-acetate  (intracellular)
   Genes: RHA1_ro03332 or RHA1_ro03335 or RHA1_ro03530 or MetaCyc_GJJ1_2098_MONOMER or MetaCyc_GJJ1_3852_MONOMER or MetaCyc_GJJ1_3329_MONOMER or MetaCyc_GJJ1_3332_MONOMER or MetaCyc_GJJ1_3527_MONOMER

21. Indole-3-acetaldehyde:NAD+ oxidoreductase, EC 1.2.1.3
   H2O + indole-3-acetaldehyde + NAD(+) <-> 2 H(+) + NADH(2-) + indole-3-acetate  (intracellular)
   Genes: RHA1_ro00340 or RHA1_ro00395 or RHA1_ro00646 or RHA1_ro02498 or RHA1_ro03066 or RHA1_ro03974 or RHA1_ro04375 or RHA1_ro04663 or RHA1_ro05244 or RHA1_ro06081 or RHA1_ro06111 or RHA1_ro06275 or RHA1_ro06678 or RHA1_ro07077 or RHA1_ro08090 or RHA1_ro08917 or RHA1_ro10302 or RHA1_ro11056 or MetaCyc_GJJ1_2900_MONOMER or MetaCyc_GJJ1_8943_MONOMER or MetaCyc_GJJ1_7369_MONOMER or MetaCyc_GJJ1_7430_MONOMER or MetaCyc_GJJ1_8196_MONOMER or MetaCyc_GJJ1_340_MONOMER or MetaCyc_GJJ1_395_MONOMER or MetaCyc_GJJ1_646_MONOMER or MetaCyc_GJJ1_3063_MONOMER or MetaCyc_GJJ1_3787_MONOMER or MetaCyc_GJJ1_3971_MONOMER or MetaCyc_GJJ1_4372_MONOMER or MetaCyc_GJJ1_5241_MONOMER or MetaCyc_GJJ1_6108_MONOMER or MetaCyc_GJJ1_6272_MONOMER or MetaCyc_GJJ1_6675_MONOMER or MetaCyc_GJJ1_7073_MONOMER

22. Indole-3-acetamide amidohydrolase, EC 3.5.1.4
   H2O + indole-3-acetamide <-> NH4(+) + indole-3-acetate  (intracellular)
   Genes: RHA1_ro00359 or RHA1_ro01236 or RHA1_ro02852 or RHA1_ro03211 or RHA1_ro03496 or RHA1_ro04008 or RHA1_ro04406 or RHA1_ro04575 or RHA1_ro04799 or RHA1_ro05297 or RHA1_ro10169 or MetaCyc_GJJ1_2848_MONOMER or MetaCyc_GJJ1_2849_MONOMER or MetaCyc_GJJ1_2980_MONOMER or MetaCyc_GJJ1_6025_MONOMER or MetaCyc_GJJ1_8598_MONOMER or MetaCyc_GJJ1_359_MONOMER or MetaCyc_GJJ1_1235_MONOMER or MetaCyc_GJJ1_2134_MONOMER or MetaCyc_GJJ1_2850_MONOMER or MetaCyc_GJJ1_3208_MONOMER or MetaCyc_GJJ1_3493_MONOMER or MetaCyc_GJJ1_4005_MONOMER or MetaCyc_GJJ1_4403_MONOMER or MetaCyc_GJJ1_4572_MONOMER or MetaCyc_GJJ1_4796_MONOMER or MetaCyc_GJJ1_5294_MONOMER

23. Tryptamine:oxygen oxidoreductase(deaminating), EC 1.4.3.21, 1.4.3.22, 1.4.3.4
   H(+) + H2O + dioxygen + tryptaminium <-> H(+) + NH4(+) + hydrogen peroxide + indole-3-acetaldehyde  (intracellular)
   Genes: RHA1_ro01769 or RHA1_ro05707 or MetaCyc_GJJ1_7755_MONOMER or MetaCyc_GJJ1_2606_MONOMER or MetaCyc_GJJ1_2832_MONOMER or MetaCyc_GJJ1_5594_MONOMER or MetaCyc_GJJ1_1768_MONOMER or MetaCyc_GJJ1_5704_MONOMER

24. L-Kynurenine,NADPH:oxygen oxidoreductase (3-hydroxylating), EC 1.14.13.9
   H2O + NADP(+) + 3-hydroxy-L-kynurenine zwitterion <-> H(+) + L-kynurenine zwitterion + dioxygen + NADPH  (intracellular)

25. L-Kynurenine hydrolase, EC 3.7.1.3
   H2O + L-kynurenine zwitterion <-> H(+) + anthranilate + L-alanine zwitterion  (intracellular)
   Genes: RHA1_ro01800 or MetaCyc_GJJ1_1799_MONOMER

26. Acetyl-CoA:acetyl-CoA C-acetyltransferase, EC 2.3.1.16, 2.3.1.9
   CoA + acetoacetyl-CoA(4-) <-> 2 acetyl-CoA(4-)  (intracellular)
   Genes: RHA1_ro00399 or RHA1_ro01340 or RHA1_ro01455 or RHA1_ro01623 or RHA1_ro01876 or RHA1_ro02517 or RHA1_ro02734 or RHA1_ro03022 or RHA1_ro03024 or RHA1_ro03391 or RHA1_ro03460 or RHA1_ro03892 or RHA1_ro04204 or RHA1_ro04599 or RHA1_ro04678 or RHA1_ro04683 or RHA1_ro05200 or RHA1_ro05257 or RHA1_ro05686 or RHA1_ro05815 or RHA1_ro05841 or RHA1_ro06115 or RHA1_ro08871

27. R04293
   H2O + quinolinate(2-) <-> cis,cis-2-amino-3-(3-oxoprop-1-enyl)but-2-enedioate  (intracellular)

Genes: RHA1_ro04205, RHA1_ro02121, RHA1_ro02208, RHA1_ro02861, RHA1_ro05099, RHA1_ro11071, RHA1_ro01538, RHA1_ro01540, RHA1_ro01928, RHA1_ro02286, RHA1_ro04094, RHA1_ro04249, RHA1_ro04252, RHA1_ro04398, RHA1_ro04652, RHA1_ro04688, RHA1_ro05033, RHA1_ro06453, RHA1_ro07071, RHA1_ro09031, RHA1_ro10312, RHA1_ro10427, RHA1_ro04749, RHA1_ro11035, MetaCyc_GJJ1_8548_MONOMER, MetaCyc_GJJ1_7318_MONOMER, MetaCyc_GJJ1_8149_MONOMER, MetaCyc_GJJ1_8223_MONOMER, MetaCyc_GJJ1_8310_MONOMER, MetaCyc_GJJ1_366_MONOMER, MetaCyc_GJJ1_401_MONOMER, MetaCyc_GJJ1_419_MONOMER, MetaCyc_GJJ1_1504_MONOMER, MetaCyc_GJJ1_1537_MONOMER, MetaCyc_GJJ1_2284_MONOMER, MetaCyc_GJJ1_2287_MONOMER, MetaCyc_GJJ1_2306_MONOMER, MetaCyc_GJJ1_2667_MONOMER, MetaCyc_GJJ1_2695_MONOMER, MetaCyc_GJJ1_2712_MONOMER, MetaCyc_GJJ1_2862_MONOMER, MetaCyc_GJJ1_3240_MONOMER, MetaCyc_GJJ1_3608_MONOMER, MetaCyc_GJJ1_3888_MONOMER, MetaCyc_GJJ1_3945_MONOMER, MetaCyc_GJJ1_3947_MONOMER, MetaCyc_GJJ1_5317_MONOMER, MetaCyc_GJJ1_5399_MONOMER, MetaCyc_GJJ1_6022_MONOMER, MetaCyc_GJJ1_6255_MONOMER, MetaCyc_GJJ1_6510_MONOMER, MetaCyc_GJJ1_7063_MONOMER, MetaCyc_GJJ1_7067_MONOMER, RHA1_ro00399, RHA1_ro01340, RHA1_ro01455, RHA1_ro01623, RHA1_ro01876, RHA1_ro02517, RHA1_ro02734, RHA1_ro03022, RHA1_ro03024, RHA1_ro03391, RHA1_ro03460, RHA1_ro03892, RHA1_ro04204, RHA1_ro04599, RHA1_ro04678, RHA1_ro04683, RHA1_ro05200, RHA1_ro05257, RHA1_ro05686, RHA1_ro05815, RHA1_ro05841, RHA1_ro06115, RHA1_ro08871, RHA1_ro02304, RHA1_ro00439, RHA1_ro00603, RHA1_ro03419, RHA1_ro04309, RHA1_ro05836, RHA1_ro05938, RHA1_ro08262, RHA1_ro05275, RHA1_ro04627, RHA1_ro01769, RHA1_ro05707, RHA1_ro03868, MetaCyc_GJJ1_3865_MONOMER, RHA1_ro01800, MetaCyc_GJJ1_1799_MONOMER, RHA1_ro01801, RHA1_ro03531, MetaCyc_GJJ1_3528_MONOMER, MetaCyc_GJJ1_7755_MONOMER, MetaCyc_GJJ1_2606_MONOMER, MetaCyc_GJJ1_2832_MONOMER, MetaCyc_GJJ1_5594_MONOMER, MetaCyc_GJJ1_1768_MONOMER, MetaCyc_GJJ1_5704_MONOMER, RHA1_ro00340, RHA1_ro00395, RHA1_ro00646, RHA1_ro02498, RHA1_ro03066, RHA1_ro03974, RHA1_ro04375, RHA1_ro04663, RHA1_ro05244, RHA1_ro06081, RHA1_ro06111, RHA1_ro06275, RHA1_ro06678, RHA1_ro07077, RHA1_ro08090, RHA1_ro08917, RHA1_ro10302, RHA1_ro11056, MetaCyc_GJJ1_2900_MONOMER, MetaCyc_GJJ1_8943_MONOMER, MetaCyc_GJJ1_7369_MONOMER, MetaCyc_GJJ1_7430_MONOMER, MetaCyc_GJJ1_8196_MONOMER, MetaCyc_GJJ1_340_MONOMER, MetaCyc_GJJ1_395_MONOMER, MetaCyc_GJJ1_646_MONOMER, MetaCyc_GJJ1_3063_MONOMER, MetaCyc_GJJ1_3787_MONOMER, MetaCyc_GJJ1_3971_MONOMER, MetaCyc_GJJ1_4372_MONOMER, MetaCyc_GJJ1_5241_MONOMER, MetaCyc_GJJ1_6108_MONOMER, MetaCyc_GJJ1_6272_MONOMER, MetaCyc_GJJ1_6675_MONOMER, MetaCyc_GJJ1_7073_MONOMER, RHA1_ro00360, RHA1_ro00361, MetaCyc_GJJ1_360_MONOMER, MetaCyc_GJJ1_361_MONOMER, RHA1_ro00359, RHA1_ro01236, RHA1_ro02852, RHA1_ro03211, RHA1_ro03496, RHA1_ro04008, RHA1_ro04406, RHA1_ro04575, RHA1_ro04799, RHA1_ro05297, RHA1_ro10169, MetaCyc_GJJ1_2848_MONOMER, MetaCyc_GJJ1_2849_MONOMER, MetaCyc_GJJ1_2980_MONOMER, MetaCyc_GJJ1_6025_MONOMER, MetaCyc_GJJ1_8598_MONOMER, MetaCyc_GJJ1_359_MONOMER, MetaCyc_GJJ1_1235_MONOMER, MetaCyc_GJJ1_2134_MONOMER, MetaCyc_GJJ1_2850_MONOMER, MetaCyc_GJJ1_3208_MONOMER, MetaCyc_GJJ1_3493_MONOMER, MetaCyc_GJJ1_4005_MONOMER, MetaCyc_GJJ1_4403_MONOMER, MetaCyc_GJJ1_4572_MONOMER, MetaCyc_GJJ1_4796_MONOMER, MetaCyc_GJJ1_5294_MONOMER, RHA1_ro03332, RHA1_ro03335, RHA1_ro03530, MetaCyc_GJJ1_2098_MONOMER, MetaCyc_GJJ1_3852_MONOMER, MetaCyc_GJJ1_3329_MONOMER, MetaCyc_GJJ1_3332_MONOMER, MetaCyc_GJJ1_3527_MONOMER

Subsystem: Tryptophan metabolism